EMBL GEMs Wigglesworthia glossinidia endosymbiont of Glossina morsitans morsitans Yale colony, a genome-scale metabolic model of Wigglesworthia glossinidia endosymbiont of Glossina morsitans morsitans Yale colony: subsystems with one or two reactions
The model file names no subsystems; reactions are grouped by the subsystem or pathway that their identifiers have in BiGG, VMH, KEGG or MetaCyc, so a group may be only a fragment of its pathway.

- AMP + Inorganic triphosphate <=> ADP + Diphosphate in the cytosol. Adenylate kinase (Inorganic triphosphate) (EC 2.7.4.3), no gene assigned.
- H+ + H2O + 5-Methylcytosine <=> Ammonium + Thymine in the cytosol. 5-Methylcytosine aminohydrolase (EC 3.5.4.1), encoded by WP_014354396.1.
Subsystem: Nucleotide Metabolism

- Adenosine 5'-phosphosulfate + Reduced thioredoxin => AMP + 2 H+ + Sulfite + Oxidized thioredoxin in the cytosol. Adenosine 5'-phosphosulfate reductase; (EC 1.8.4.10), no gene assigned.
- 3 Menaquinol 8 [cytosol] + 2 H+ [periplasm] + Sulfite [periplasm] => 3 Menaquinone 8 [cytosol] + 3 H2O [periplasm] + Hydrogen sulfide [periplasm]. Sulfite reductase (menaquinol) periplasmic, no gene assigned.
Subsystem: Sulfur metabolism

- CoA + 4 H+ + O-Succinylbenzoyl-CoA <=> Succinyl-CoA + Benzoyl-CoA in the cytosol. Benzoylsuccinyl-CoA thiolase, no gene assigned.
- 4 H+ + Succinyl-CoA + Benzoate <=> Succinate + Benzoyl-CoA in the cytosol. Succinyl:benzoate CoA transferase, no gene assigned.
Subsystem: Aromatic Compound degradation

- CMP + CTP <=> 2 CDP in the cytosol. Adenylate kinase, encoded by WP_014354008.1.
- CTP + DCMP <=> CDP + DCDP in the cytosol. Adenylate kinase, encoded by WP_014354008.1.
Subsystem: Nucleotides

- ATP + H2O + L-Methionine => S-Adenosyl-L-methionine + Phosphate + Diphosphate in the cytosol. Methionine adenosyltransferase (EC 2.5.1.6), encoded by WP_014354223.1.
- S-Adenosyl-L-methionine + Cytosine <=> S-Adenosyl-L-homocysteine + H+ + 5-Methylcytosine in the cytosol. Cytosine 5 methyltransferase (EC 2.1.1.37), no gene assigned.
Subsystem: Methionine Metabolism

- ATP + Deoxyadenosine => ADP + DAMP + H+ in the cytosol. Deoxyadenosine kinase (EC 2.7.1.76), no gene assigned.
- ATP + Deoxyguanosine => ADP + DGMP + H+ in the cytosol. Deoxyguanosine kinase (EC 2.7.1.113, 2.7.1.145, 2.7.1.74), no gene assigned.
Subsystem: Purine metabolism

- 2 Flavodoxin semi oxidized + NADPH => 2 Flavodoxin reduced + H+ + NADP+ in the cytosol. Flavodoxin reductase (NADPH), encoded by WP_014354110.1 and WP_014354264.1.
Subsystem: Iron uptake and metabolism

- H2O + Tryptophanyl-beta-D-glucuronide => D-Glucuronate + H+ + L-Tryptophan in the cytosol. Beta-glucuronidase (tryptophanyl), no gene assigned.
- L-Tryptophan + UDP-D-glucuronate <=> UDP + Tryptophanyl-beta-D-glucuronide in the cytosol. Glucuronosyltransferase (tryptophanyl), no gene assigned.
Subsystem: Galactose metabolism

- ATP + L-Glutamate + Ammonium => ADP + L-Glutamine + H+ + Phosphate in the cytosol. Glutamine synthetase (EC 6.3.1.2), encoded by WP_041944101.1.
- L-Glutamine + H2O => L-Glutamate + Ammonium in the cytosol. Glutaminase (EC 6.3.5.5), encoded by WP_014353912.1.
Subsystem: Glutamate metabolism

- H2O + (R)-S-Lactoylglutathione => Reduced glutathione + H+ + D-Lactate in the cytosol. Hydroxyacylglutathione hydrolase (EC 3.1.2.6), encoded by WP_014353870.1 or WP_014354409.1.
- Dihydroxyacetone phosphate => Methylglyoxal + Phosphate in the cytosol. Methylglyoxal synthase (EC 4.2.3.3), spontaneous (no gene).
Subsystem: Methylglyoxal Metabolism

- (R)-S-Lactoylglutathione <=> Reduced glutathione + Methylglyoxal in the cytosol. Glyoxalase I; Ni-dependent (EC 4.4.1.5), no gene assigned.
Subsystem: Calvin cycle/Pentose phosphate pathway

- CO2 + H2O <=> H+ + Bicarbonate in the cytosol. HCO3 equilibration reaction (EC 4.2.1.1), spontaneous (no gene).
Subsystem: Butanoate metabolism

- Cytidine + ITP => CMP + H+ + IDP in the cytosol. ITP:cytidine 5'-phosphotransferase (EC 2.7.1.48), no gene assigned.
Subsystem: Pyrimidine metabolism

- KDO(2)-lipid IV(A) [periplasm] => KDO(2)-lipid IV(A) [extracellular space]. KDO(2)-lipid IV A transport via vector (periplasm to extracellular), no gene assigned.
Subsystem: Transport, Outer Membrane

- 2-C-methyl-D-erythritol 2,4-cyclodiphosphate + H+ => 1-hydroxy-2-methyl-2-(E)-butenyl 4-diphosphate + H2O in the cytosol. 2C-methyl-D-erythritol 2,4 cyclodiphosphate dehydratase, encoded by WP_014353962.1.
Subsystem: Polyprenyl Metabolism

- D-Glucose 6-phosphate => 1D-myo-Inositol 1-phosphate in the cytosol. Myo Inositol 1 phosphate synthase (EC 5.5.1.4), no gene assigned.
Subsystem: Inositol phosphate metabolism

- ATP + H2O => ADP + H+ + Phosphate in the cytosol. Nucleoside-triphosphatase (ATP) (EC 3.6.4.9), encoded by WP_014354240.1 or WP_014354308.1.
- ATP + H2O => ADP + H+ + Phosphate in the cytosol. ATP maintenance requirement (EC 3.6.1.15, 3.6.1.3, 3.6.1.5), spontaneous (no gene).
Subsystem: Biomass and maintenance functions

- Nitrate + Reduced thioredoxin => H2O + Nitrite + Oxidized thioredoxin in the cytosol. NTRARz, encoded by WP_014354049.1.
Subsystem: Nitrite metabolism

- ATP + Alpha-D-Ribose 5-phosphate <=> AMP + H+ + 5-Phospho-alpha-D-ribose 1-diphosphate in the cytosol. Phosphoribosylpyrophosphate synthetase (EC 2.7.6.1), encoded by WP_014354189.1.
Subsystem: Histidine metabolism

- 2 Hydrogen peroxide + Pyridoxamine => 2 H2O + Ammonium + 0.5 O2 + Pyridoxal in the cytosol. Pyridoxal oxidase (EC 1.4.3.5), no gene assigned.
Subsystem: Pyridoxine Metabolism

- L-Allo-threonine => Acetaldehyde + Glycine in the cytosol. L-allo-Threonine Aldolase (EC 4.1.2.5), encoded by WP_014354036.1.
- L-Threonine => Acetaldehyde + Glycine in the cytosol. Threonine aldolase (EC 4.1.2.5), encoded by WP_014354036.1.
Subsystem: Glycine, serine, alanine, and threonine metabolism

- H2O + NAD+ + L-Valine <=> 3-Methyl-2-oxobutanoate + H+ + NADH + Ammonium in the cytosol. Valine dehydrogenase (EC 1.4.1.23, 1.4.1.9), no gene assigned.
Subsystem: Valine, leucine, and isoleucine metabolism